1111729.3 (emmamglass/ProbioticsAndWomensHealth): Reactions with no subsystem
Organism: Corynebacterium sputi DSM 45148
100 reactions and 103 genes.
Gene identifiers with a prefix, such as roc:HF520_02550, appear to be sequence matches in KEGG and can belong to other species.

1. N-Acetylmuramoyl-Ala amidohydrolase, EC 3.5.1.28
   N-Acetylmuramoyl-Ala + H2O <=> N-Acetyl-D-muramoate + L-Alanine  (cytosol)
   Genes: roc:HF520_02550 or csph:CSPHI_12060 or mfun:GXM21_11215 or clw:CLAC_01145 or bmyc:DJ92_603

2. Protein biosynthesis
   0.5 L-Alanine + 0.25 L-Arginine + 0.5 L-Asparagine + 0.5 L-Aspartate + 0.05 L-Cysteine + 0.25 L-Glutamine + 0.5 L-Glutamate + 0.5 Glycine + 0.05 L-Histidine + 0.5 L-Isoleucine + 0.5 L-Leucine + 0.5 L-Lysine + 0.25 L-Methionine + 0.5 L-Phenylalanine + 0.25 L-Proline + 0.5 L-Serine + 0.5 L-Threonine + 0.05 L-Tryptophan + 0.25 L-Tyrosine + 0.5 L-Valine + H2O + 20 ATP => Protein biosynthesis + 20 ADP + 20 Phosphate  (cytosol)

3. Biomass Reaction
   0.4 Protein biosynthesis + 0.15 RNA transcription + 0.05 DNA replication + 0.05 Lipid + 0.2 Cell Wall polymer + 0.2 Cofactor Pool + 20 H2O + 20 ATP => Biomass + 20 ADP + 20 Phosphate  (cytosol)

4. CTP:tRNA cytidylyltransferase, EC 2.7.7.72
   CTP + tRNA with a 3' cytidine <=> tRNA with a 3' CC + PPi + H+  (cytosol)
   Genes: chu:CHU_2535

5. ATP:tRNA adenylyltransferase, EC 2.7.7.72
   tRNA with a 3' CC + ATP <=> tRNA with a 3' CCA end + PPi + H+  (cytosol)
   Genes: chu:CHU_2535

6. ATP:adenylylsulfate 3'-phosphotransferase, EC 2.7.1.25
   Adenylylselenate + ATP <=> 3'-Phosphoadenylylselenate + ADP + H+  (cytosol)
   Genes: sno:Snov_3279 or boi:BLM15_06860 or cad:Curi_c25190 or bbt:BBta_6984 or brk:CWS35_01960 or rpc:RPC_4017

7. Pled, EC 2.7.7.65
   2 GTP <=> cdiGMP + 2 PPi + 2 H+  (cytosol)
   Genes: ecog:FIV45_08635 or scl:sce8626 or doe:DENOEST_2324 or pcay:FRD00_14370 or ahu:A6A40_04110 or hoh:Hoch_2371 or azt:TSH58p_28455

8. Cyanoglycoside glucohydrolase, EC 3.2.1.21
   Cyanoglycoside + H2O <=> Cyanohydrin + D-Glucose  (cytosol)
   Genes: sanw:G7063_05430 or mfol:DXT68_14260 or lxy:O159_27230

9. 4-(phosphonooxy)threonine:NAD oxidoreductase, EC 1.1.1.262
   NAD + 4-(Phosphonooxy)-threonine => NADH + CO2 + 3-Amino-2-oxopropyl phosphate  (cytosol)
   Genes: rhj:HZY79_12550

10. Dolichyl-phosphate-D-mannose:protein O-D-mannosyltransferase, EC 2.4.1.109
   Protein serine + Dolichyl phosphate D-mannose <=> Dolichyl phosphate + O-D-Mannosylprotein + H+  (cytosol)
   Genes: cxe:FOB82_02595

11. (5-L-Glutamyl)-Peptide:Se-Methylselenocysteine 5-Glutamyltransferase, EC 2.3.2.2
   Se-Methylselenocysteine + (5-L-Glutamyl)-peptide <=> 5-L-Glutamyl-Se-methylselenocysteine + Peptide  (cytosol)
   Genes: cgy:CGLY_16425 or amd:AMED_0106

12. gamma-glutamyltranspeptidase family protein, EC 2.3.2.2
   Leukotriene C4 + H2O <=> LTD4 + 2-Aminoglutaric acid  (cytosol)
   Genes: cgy:CGLY_16425 or amd:AMED_0106

13. Gamma Glutamyl Beta Aminopropiononitrile Amidohydrolase
   2-Aminoglutaric acid + H+ + L-3-Cyanoalanine => gamma-Glutamyl-3-aminopropiononitrile + H2O + CO2  (cytosol)
   Genes: cgy:CGLY_16425 or amd:AMED_0106

14. O3-Acetyl-L-serine acetate-lyase (adding hydrogen sulfide), EC 2.5.1.47, 2.5.1.49
   H2S2O3 + O-Acetyl-L-serine + trdrd <=> Sulfite + trdox + Acetate + H+ + L-Cysteine  (cytosol)
   Genes: sesp:BN6_39490 or cxe:FOB82_03435 or cxe:FOB82_07760

15. Citrate Oxaloacetate-Lyase (Forming Acetate From The Pro-S Carboxymethyl Group Of Citrate), EC 4.1.3.6
   Citrate <=> Acetate + Oxaloacetate  (cytosol)
   Genes: mio:AOA12_04865 or cxe:FOB82_07995

16. O-Succinylhomoserine (Thiol)-Lyase, EC 2.5.1.48
   L-Cysteine + O-Succinyl-L-homoserine => Cystathionine + Succinate + H+  (cytosol)
   Genes: cxe:FOB82_05645

17. protoporphyrinogen oxidase (anaerobic), EC 1.3.3.4
   3 Fumarate + ProtoporphyrinogenIX <=> 3 Succinate + Protoporphyrin  (cytosol)

18. Dihydrolipoamide Dehydrogenase, EC 1.8.1.4
   Dihydrolipoamide + NAD <=> Lipoamide + NADH + H+  (cytosol)
   Genes: coa:DR71_1332 or cthm:CFE_2278 or fpf:DCC35_00095

19. PYRUVATEDECARB-RXN, EC 1.2.4.1
   Pyruvate + H+ + Lipoamide => S-Acetyldihydrolipoamide + CO2  (cytosol)
   Genes: cxe:FOB82_01210

20. Malate Oxidase, EC 1.1.3.3
   O2 + L-Malate => H2O2 + Oxaloacetate  (cytosol)
   Genes: day:FV141_08200 or cxe:FOB82_10950

21. 2-dehydro-L-idonate:NADP+ 5-oxidoreductase, EC 1.1.1.274
   2-Dehydro-D-galactonate + NADP <=> 2,5-diketo-D-gluconate + NADPH + H+  (cytosol)
   Genes: brx:BH708_14280 or sfq:C7J90_09690 or shy:SHJG_0670 or cxe:FOB82_03205 or shy:SHJG_7798

22. ATP:N-acetyl-D-glucosamine 1-phosphotransferase, EC 2.7.1.162
   N-Acetyl-beta-D-glucosamine + ATP <=> 2-acetamido-2-deoxy-1-O-phosphonato-alpha-D-glucopyranose + ADP + H+  (cytosol)
   Genes: pdt:Prede_2170

23. Aconitate Hydratase, Glyoxysome, EC 4.2.1.3
   Citrate <=> Isocitrate  (cytosol)
   Genes: csph:CSPHI_06515

24. dTDPglucose 4-epimerase, EC 5.1.3.2
   dTDPglucose <=> dTDP-galactose  (cytosol)
   Genes: csph:CSPHI_00925 or nwr:E3U44_02590 or csph:CSPHI_05815

25. rxn07391
   beta-Carotene => Isorenieratene + 8 H+  (cytosol)
   Genes: pei:H9L10_12920

26. Acetaldehyde oxime hydro-lyase, EC 4.99.1.5
   Aldoxime <=> R-CN + H2O  (cytosol)
   Genes: noh:G5V57_16060

27. Reduced-Riboflavin:Nad+ Oxidoreductase, EC 1.5.1.30, 1.5.1.41
   NADH + 2 H+ + Riboflavin <=> Reduced riboflavin + NAD  (cytosol)
   Genes: lde:LDBND_1905

28. Fadh2:Nad+ Oxidoreductase, EC 1.5.1.37
   NADH + FAD + H+ <=> NAD + FADH2  (cytosol)
   Genes: lde:LDBND_1905

29. (S)-2-Acetolactate pyruvate-lyase (carboxylating), EC 2.2.1.6
   2-Hydroxyethyl-ThPP + Pyruvate <=> TPP + (2S)-2-hydroxy-2-methyl-3-oxobutanoate  (cytosol)
   Genes: csph:CSPHI_04600 or cxe:FOB82_01045 or cxe:FOB82_10115

30. (S)-2-Aceto-2-hydroxybutanoate pyruvate-lyase (carboxylating), EC 2.2.1.6
   2-Oxobutyrate + 2-Hydroxyethyl-ThPP <=> TPP + 2-Aceto-2-hydroxybutanoate  (cytosol)
   Genes: csph:CSPHI_04600 or cxe:FOB82_01045 or cxe:FOB82_10115

31. 2-Acetolactate pyruvate-lyase (carboxylating), EC 2.2.1.6
   Pyruvate + 2-Hydroxyethyl-ThPP <=> TPP + ALCTT  (cytosol)
   Genes: csph:CSPHI_04600 or cxe:FOB82_01045 or cxe:FOB82_10115

32. R04592, EC 1.3.99.-
   (25S)-3alpha,7alpha,12alpha-Trihydroxy-5beta-cholestan-26-oyl-CoA + FAD <=> 3alpha,7alpha,12alpha-Trihydroxy-5beta-cholest-24-enoyl-CoA + FADH2  (cytosol)
   Genes: mjl:Mjls_4688

33. rxn03129, EC 1.3.99.-
   3alpha,7alpha-Dihydroxy-5beta-cholestanoyl-CoA + FAD <=> 3alpha,7alpha-Dihydroxy-5beta-cholest-24-enoyl-CoA + FADH2  (cytosol)
   Genes: mjl:Mjls_4688

34. 3'(2'),5'-BISPHOSPHATE-NUCLEOTIDASE-RXN, EC 3.1.3.7
   H2O + Adenosine 3-5-bisphosphate => Phosphate + AMP  (cytosol)
   Genes: dal:Dalk_2742 or csph:CSPHI_05470 or clw:CLAC_02550

35. choline oxidase, EC 1.1.3.17
   H2O + 2 O2 + Choline => 2 H2O2 + H+ + BET  (cytosol)
   Genes: leb:G7066_05325

36. R05617_c
   14 Farnesylfarnesylgeraniol + 37 1-4-Dihydroxy-2-naphthoate <=> 27 CO2 + 14 PPi + 135 H+ + 47 2dmmq7  (cytosol)
   Genes: cxe:FOB82_07025

37. glutathione-disulfide reductase, EC 1.8.1.7
   NADH + H+ + Oxidized glutathione <=> NAD + 2 GSH  (cytosol)
   Genes: amim:MIM_c05970

38. Geranylgeranyl Reductase
   Geranylgeranyl diphosphate + NADPH + 5 H+ <=> NADP + Phytyl diphosphate  (cytosol)
   Genes: cts:Ctha_1271

39. Glycodeoxycholate amidohydrolase, EC 3.5.1.24
   Glycodeoxycholate + H2O <=> Deoxycholate + Glycine  (cytosol)
   Genes: ops:A8A54_06885

40. Taurodeoxycholate amidohydrolase, EC 3.5.1.24
   Taurodeoxycholate + H2O <=> Taurine + Deoxycholate  (cytosol)
   Genes: ops:A8A54_06885

41. tRNA-guanine:queuine tRNA-ribosyltransferase, EC 2.4.2.29
   Base Q + tRNA guanine <=> tRNA queuine + Guanine  (cytosol)
   Genes: cxe:FOB82_06285

42. Monocarboxylic acid amide amidohydrolase, EC 3.5.1.4
   Monocarboxylic acid amide + H2O <=> NH3 + Carboxylic acid  (cytosol)
   Genes: cgy:CGLY_01545 or lagg:B0E33_10030 or cxe:FOB82_04975 or cgy:CGLY_10910 or tcu:Tcur_1781

43. Se-Adenosylselenohomocysteine hydrolase, EC 3.3.1.1
   Se-Adenosylselenohomocysteine + H2O <=> Selenohomocysteine + Adenosine  (cytosol)
   Genes: csph:CSPHI_02650

44. Glucose 6-Phosphate Dehydrogenase (G6P-A), EC 1.1.1.49
   NADP + 6-O-phosphonato-alpha-D-glucopyranose <=> NADPH + H+ + 6-phospho-D-glucono-1-5-lactone  (cytosol)
   Genes: cxe:FOB82_12080

45. Os03g0599800 protein, EC 5.4.99.30
   UDP-L-arabinofuranose <=> UDP-L-arabinose  (cytosol)
   Genes: cxe:FOB82_04925

46. Udp Glucose Nad 6 Oxidoreductase
   H2O + NAD + UDP-glucose => NADH + 4 H+ + UDPglucuronate  (cytosol)
   Genes: cxe:FOB82_04695

47. Hydrogen-sulfide:ferredoxin oxidoreductase, EC 1.8.7.1
   7 H+ + Selenite + 6 Reducedferredoxin <=> 3 H2O + Selenide + 6 Oxidizedferredoxin  (cytosol)
   Genes: coa:DR71_852

48. (FeFe)-hydrogenase, EC 1.12.7.2, 1.12.99.-
   2 H+ + 2 Reducedferredoxin <=> 2 Oxidizedferredoxin + H2  (cytosol)
   Genes: nth:Nther_0884

49. Zeta Carotene Hydrogen Donor Oxygen Oxidoreductase
   Neurosporene + H2 => zeta-Carotene  (cytosol)
   Genes: cxe:FOB82_00775

50. 1,2-Dihydroxy-1,2-dihydrophenylacetyl-CoA Hydratase/Isomerase/Ketothiolase complex
   1,2-Dihydroxy-1,2-dihydrophenylacetyl-CoA + 2 H2O + CoA <=> Acetyl-CoA + H+ + (3S)-3-Hydroxyadipyl-CoA + H2  (cytosol)

51. acetyl-CoA:phosphinothricin N-acetyltransferase, EC 2.3.1.183
   L-2-Amino-4-(hydroxymethylphosphinyl)butanoate + Acetyl-CoA <=> N-Acetylphinothricin + CoA + H+  (cytosol)
   Genes: ssia:A7J05_20630 or strf:ASR50_19280

52. Acetyl-Coa Carboxylase (Biotin-Dependent), EC 6.4.1.2
   Acetyl-CoA + Carboxybiotin-carboxyl-carrier protein <=> Malonyl-CoA + Holo-[carboxylase]  (cytosol)
   Genes: lfr:LC40_0226

53. biotin carboxylase, EC 6.3.4.14
   Holo-[carboxylase] + ATP + H2CO3 <=> Carboxybiotin-carboxyl-carrier protein + ADP + Phosphate + H+  (cytosol)
   Genes: cxe:FOB82_07980 or cxe:FOB82_02855 or rfr:Rfer_0868

54. Cofactor Pool
   0.005 Ca2+ + 0.005 BIOT + 0.005 PAN + 0.005 Pyridoxol + 0.005 Folate + 0.005 Nicotinamide + 0.005 ABEE + 0.005 Riboflavin + 0.005 Thiamin + 0.005 Co2+ + 0.005 Mn2+ + 0.005 Mg + 0.005 Na+ + 0.005 Fe2+ + 0.005 K+ + 0.005 Cl- + 0.005 Acetyl-CoA + 0.0005 CoA + 0.0005 FAD + 0.005 NAD + 0.005 NADH + 0.005 NADP + 0.005 NADPH + 0.005 ATP + 0.005 ADP + 0.5 Phosphate + 0.005 PPi + 0.005 GTP + 0.005 GDP => Cofactor Pool  (cytosol)

55. Phenylacetyl-CoA oxygenase/reductase
   O2 + Phenylacetyl-CoA + H2 <=> 1,2-Dihydroxy-1,2-dihydrophenylacetyl-CoA  (cytosol)

56. rxn41598_c, EC 1.18.6.2
   40 H2O + 40 ATP + N2 + 12 Reduced-ferredoxins <=> 40 ADP + 40 Phosphate + 2 NH3 + 26 H+ + 3 H2 + 12 Oxidized-ferredoxins  (cytosol)

57. rxn41785_c, EC 1.17.1.11
   NAD + 2 Formate + 2 Oxidized-ferredoxins <=> NADH + 2 CO2 + H+ + 2 Reduced-ferredoxins  (cytosol)

58. Methanol Hydrogen Peroxide Oxidoreductase, EC 1.11.1.21, 1.11.1.6, 1.11.1.7
   Methanol + H2O2 => 2 H2O + Formaldehyde  (cytosol)
   Genes: mfz:AOB57_009725 or cgy:CGLY_04615 or cxe:FOB82_06460

59. Histidinol dehydrogenase, EC 1.1.1.23
   H2O + 2 NAD + L-Histidinol <=> 2 NADH + 3 H+ + L-Histidine  (cytosol)
   Genes: bcv:Bcav_2396 or csph:CSPHI_07545

60. 6-Phospho-Beta-D-Glucosyl-(1->4)-D-Glucose 6-Phosphoglucohydrolase, EC 3.2.1.86
   cellobiose 6-phoshate + H2O <=> beta-D-Glucose + beta-D-Glucose 6-phosphate  (cytosol)
   Genes: paus:NCTC13651_01263

61. NADH:(quinone-acceptor) oxidoreductase, EC 1.6.5.2
   Vitamin K + NADH + H+ <=> Reduced Vitamin K + NAD  (cytosol)
   Genes: pbo:PACID_07480 or ssx:SACTE_5053 or nba:CUN60_06270 or barb:AOA66_0603

62. Nicotinate Nucleotide Pyrophosphate Phosphoribosyltransferase Carboxylating
   H+ + 5 PRPP + 3 Quinolinate => 13 CO + 6 PPi + 3 Nicotinate ribonucleotide  (cytosol)
   Genes: cxe:FOB82_00440

63. Acyl-CoA:methylmalonyl-CoA C-acyltransferase (decarboxylating, oxoacyl- and enoyl-reducing), EC 2.3.1.111
   NADPH + 4 H+ + L-methylmalonyl-CoA + Acyl-CoA <=> Multi-methyl-branched acyl-CoA + H2O + NADP + CoA + CO2  (cytosol)
   Genes: mfj:MFLOJ_16850

64. Cytochrome C Oxidase, EC 1.7.2.1, 1.9.3.1
   O2 + 4 H+ + 4 Cytochrome c2+ <=> 2 H2O + 4 Cytochrome c3+  (cytosol)
   Genes: csph:CSPHI_07995 or csph:CSPHI_02930 or coa:DR71_326

65. 4-Carboxy-4-hydroxy-2-oxoadipate hydro-lyase, EC 4.2.1.80
   4-Carboxy-4-hydroxy-2-oxoadipate <=> 4-Carboxy-2-oxo-3-hexenedioate + H2O  (cytosol)
   Genes: ebw:BWG_0239

66. rxn03282, EC 1.1.1.1
   5beta-Cholestane-3alpha,7alpha,26-triol + NAD <=> 3alpha,7alpha-Dihydroxy-5beta-cholestan-26-al + NADH + H+  (cytosol)
   Genes: ncl:C5F47_08205

67. [enzyme]-S-sulfanylcysteine:tRNA-uridine sulfurtransferase(ATP-hydrolysing), EC 2.8.1.4
   tRNA uridine + C15812 + ATP <=> tRNA containing s2U + C15811 + PPi + AMP  (cytosol)
   Genes: clw:CLAC_04685

68. Acylphosphatase, EC 3.6.1.7
   H2O + 1,3-Bisphospho-D-glycerate => Phosphate + H+ + 3-Phosphoglycerate  (cytosol)
   Genes: clw:CLAC_05070

69. Atp:L-Selenomethione S-Adenosyltransferase, EC 2.5.1.6
   H2O + ATP + Selenomethionine <=> Se-Adenosylselenomethionine + Phosphate + PPi + H+  (cytosol)
   Genes: csph:CSPHI_06295

70. Protein N6 Octanoyl Lysine Sulfur Sulfurtransferase
   2 S + S-Adenosyl-L-methionine + Protein N6-(octanoyl)lysine <=> Protein N6-(lipoyl)lysine + L-Methionine + H+ + 5'-Deoxyadenosine  (cytosol)
   Genes: csph:CSPHI_08080

71. RNA transcription
   0.5 CTP + 0.5 UTP + 2 ATP + 0.5 GTP + H2O => RNA transcription + 2 ADP + 2 Phosphate + PPi  (cytosol)

72. nitrite oxidase
   O2 + 2 Nitrite => 2 Nitrate + 2 H+  (cytosol)

73. CDP-Diacylglycerol pyrophostatase (n-C16:0), EC 3.6.1.26
   CDP-1,2-dihexadecanoylglycerol + H2O <=> 1,2-dihexadecanoyl-sn-glycerol 3-phosphate + CMP + H+  (cytosol)

74. diacylglycerol kinase (n-C16:0), EC 2.7.1.107
   ATP + 1,2-Diacyl-sn-glycerol dihexadecanoyl <=> ADP + 1,2-dihexadecanoyl-sn-glycerol 3-phosphate  (cytosol)

75. Phospholipase A1 (phosphatidate, n-C16:0) (periplasm), EC 3.1.1.32
   H2O + 1,2-dihexadecanoyl-sn-glycerol 3-phosphate <=> H+ + Palmitate + 2-hexadecanoyl-sn-glycerol 3-phosphate  (cytosol)

76. Lysophospholipase L2 (2-acylglycerophosphotidate, n-C16:0), EC 3.1.1.5
   2-hexadecanoyl-sn-glycerol 3-phosphate + H2O <=> 2 H+ + Glycerol-3-phosphate + Palmitate  (cytosol)

77. glycerol-3-phosphate acyltransferase (C18:0), EC 2.3.1.15
   Octadecanoyl-ACP + H+ + Glycerol-3-phosphate <=> 1-octadecanoyl-sn-glycerol 3-phosphate + ACP  (cytosol)

78. 1-octadecanoyl-sn-glycerol 3-phosphate O-acyltransferase (n-C18:0), EC 2.3.1.51
   1-octadecanoyl-sn-glycerol 3-phosphate + 2 H+ + Octadecanoyl-ACP <=> 1,2-dioctadecanoyl-sn-glycerol 3-phosphate + ACP  (cytosol)

79. Fatty Acid Biosynthesis (N-C18:0)
   16 NADPH + 15 H+ + Acetoacetyl-ACP + 7 Malonyl-acyl-carrierprotein- <=> 8 H2O + 16 NADP + 7 CO2 + 7 ACP + Octadecanoyl-ACP  (cytosol)

80. glycerol-3-phosphate acyltransferase (C14:0), EC 2.3.1.15
   Glycerol-3-phosphate + Myristoyl-ACP <=> 1-tetradecanoyl-sn-glycerol 3-phosphate + ACP  (cytosol)

81. 1-tetradecanoyl-sn-glycerol 3-phosphate O-acyltransferase (n-C14:0), EC 2.3.1.51
   1-tetradecanoyl-sn-glycerol 3-phosphate + H+ + Myristoyl-ACP <=> 1,2-ditetradecanoyl-sn-glycerol 3-phosphate + ACP  (cytosol)

82. diacylglycerol kinase (n-C14:0), EC 2.7.1.107
   1,2-Diacyl-sn-glycerol ditetradecanoyl + ATP <=> 1,2-ditetradecanoyl-sn-glycerol 3-phosphate + ADP  (cytosol)

83. CDP-Diacylglycerol pyrophostatase (n-C14:0), EC 3.6.1.26
   CDP-1,2-ditetradecanoylglycerol + H2O <=> CMP + H+ + 1,2-ditetradecanoyl-sn-glycerol 3-phosphate  (cytosol)

84. cardiolipin hydrolase (periplasm, n-C18:0)
   cardiolipin tetraoctadecanoyl + H2O <=> 1,2-dioctadecanoyl-sn-glycerol 3-phosphate + Phosphatidylglycerol dioctadecanoyl  (cytosol)

85. cardiolipin synthase (periplasmic, n-C18:0)
   2 Phosphatidylglycerol dioctadecanoyl <=> cardiolipin tetraoctadecanoyl + Glycerol  (cytosol)

86. Lipid composition
   0.005 Phosphatidylglycerophosphate ditetradecanoyl + 0.005 Phosphatidylglycerophosphate dihexadecanoyl + 0.005 Phosphatidylglycerol dioctadecanoyl + 0.005 Diglucosyl-1,2 dipalmitoylglycerol + 0.005 Diglucosyl-1,2 dimyristoylglycerol + 0.005 Monoglucosyl-1,2 dipalmitoylglycerol + 0.005 Monoglucosyl-1,2 dimyristoylglycerol => Lipid  (cytosol)

87. Phosphatidylglycerol synthase (n-C16:0), EC 2.7.8.5
   Glycerol-3-phosphate + CDP-1,2-dihexadecanoylglycerol <=> Phosphatidylglycerophosphate dihexadecanoyl + CMP  (cytosol)

88. Phosphatidylglycerol synthase (n-C14:0), EC 2.7.8.5
   Glycerol-3-phosphate + CDP-1,2-ditetradecanoylglycerol <=> CMP + Phosphatidylglycerophosphate ditetradecanoyl  (cytosol)

89. Teichoic acid biosynthesis
   N-Acetyl-beta-D-mannosaminyl-1,4-N-acetyl-D- glucosaminyldiphosphoundecaprenol + CDPglycerol => Teichoic acid + CMP  (cytosol)

90. Gram positive cell wall biosynthesis
   0.05 Teichoic acid + 1.5 generic peptidoglycan (mass) => Cell Wall polymer  (cytosol)

91. Sodium Pump, EC 3.6.3.9, 7.2.2.l
   2 K+ [extracellular] + 3 Na+ [extracellular] + H2O [extracellular] + ATP [cytosol] <=> 2 K+ [cytosol] + 3 Na+ [cytosol] + ADP [cytosol] + Phosphate [cytosol] + H+ [cytosol]

92. myristoyl-UDP-glucosyltransferase (monoglucosyl)
   UDP-glucose + 1,2-Diacyl-sn-glycerol ditetradecanoyl <=> UDP + Monoglucosyl-1,2 dimyristoylglycerol  (cytosol)

93. myristoyl-UDP-glucosyltransferase (diglucosyl)
   Monoglucosyl-1,2 dimyristoylglycerol + UDP-glucose <=> Diglucosyl-1,2 dimyristoylglycerol + UDP  (cytosol)

94. palmitoyl-UDP-glucosyltransferase (monoglucosyl)
   1,2-Diacyl-sn-glycerol dihexadecanoyl + UDP-glucose <=> UDP + Monoglucosyl-1,2 dipalmitoylglycerol  (cytosol)

95. palmitoyl-UDP-glucosyltransferase (diglucosyl)
   Monoglucosyl-1,2 dipalmitoylglycerol + UDP-glucose <=> Diglucosyl-1,2 dipalmitoylglycerol + UDP  (cytosol)

96. mevalonate kinase (utp)
   UTP + Mevalonic acid <=> UDP + H+ + 5-phosphomevalonate  (cytosol)

97. Peptidoglycan synthesis
   Undecaprenyl-diphospho-N-acetylmuramoyl-(N-acetylglucosamine)-L-alanyl-gamma-D-glutamyl-L-lysyl-D-alanyl-D-alanine + Undecaprenyl-diphospho-N-acetylmuramoyl--N-acetylglucosamine-L-ala-D-glu-meso-2-6-diaminopimeloyl-D-ala-D-ala + 4 ATP + H2O => generic peptidoglycan (mass) + Bactoprenyl diphosphate + 0.5 D-Alanine + 4 ADP + 4 Phosphate  (cytosol)

98. DNA replication
   dATP + 0.5 dCTP + TTP + 0.5 dGTP + 4 ATP + H2O => DNA replication + 4 ADP + 4 Phosphate + PPi  (cytosol)

99. rxn40611_c, EC 1.14.11.48
   O2 + 2-Oxoglutarate + XAN => CO2 + Succinate + Urate  (cytosol)

100. RXN0-5473
   2 H2O + O2 + Urate => CO2 + H2O2 + (S)-(+)-allantoin  (cytosol)

Genes: roc:HF520_02550, csph:CSPHI_12060, mfun:GXM21_11215, clw:CLAC_01145, bmyc:DJ92_603, chu:CHU_2535, sno:Snov_3279, boi:BLM15_06860, cad:Curi_c25190, bbt:BBta_6984, brk:CWS35_01960, rpc:RPC_4017, ecog:FIV45_08635, scl:sce8626, doe:DENOEST_2324, pcay:FRD00_14370, ahu:A6A40_04110, hoh:Hoch_2371, azt:TSH58p_28455, sanw:G7063_05430, mfol:DXT68_14260, lxy:O159_27230, rhj:HZY79_12550, cxe:FOB82_02595, cgy:CGLY_16425, amd:AMED_0106, sesp:BN6_39490, cxe:FOB82_03435, cxe:FOB82_07760, coa:DR71_1332, cthm:CFE_2278, fpf:DCC35_00095, day:FV141_08200, cxe:FOB82_10950, cxe:FOB82_07980, cxe:FOB82_02855, rfr:Rfer_0868, ssia:A7J05_20630, strf:ASR50_19280, brx:BH708_14280, sfq:C7J90_09690, shy:SHJG_0670, cxe:FOB82_03205, shy:SHJG_7798, pdt:Prede_2170, csph:CSPHI_06515, csph:CSPHI_00925, nwr:E3U44_02590, csph:CSPHI_05815, pei:H9L10_12920, noh:G5V57_16060, lde:LDBND_1905, csph:CSPHI_04600, cxe:FOB82_01045, cxe:FOB82_10115, mjl:Mjls_4688, dal:Dalk_2742, csph:CSPHI_05470, clw:CLAC_02550, leb:G7066_05325, mio:AOA12_04865, cxe:FOB82_07995, cxe:FOB82_07025, amim:MIM_c05970, cts:Ctha_1271, ops:A8A54_06885, cxe:FOB82_06285, cgy:CGLY_01545, lagg:B0E33_10030, cxe:FOB82_04975, cgy:CGLY_10910, tcu:Tcur_1781, csph:CSPHI_02650, cxe:FOB82_12080, cxe:FOB82_04925, cxe:FOB82_04695, coa:DR71_852, cxe:FOB82_01210, mfz:AOB57_009725, cgy:CGLY_04615, cxe:FOB82_06460, bcv:Bcav_2396, csph:CSPHI_07545, cxe:FOB82_00775, paus:NCTC13651_01263, pbo:PACID_07480, ssx:SACTE_5053, nba:CUN60_06270, barb:AOA66_0603, cxe:FOB82_00440, mfj:MFLOJ_16850, cxe:FOB82_05645, csph:CSPHI_07995, csph:CSPHI_02930, coa:DR71_326, ebw:BWG_0239, ncl:C5F47_08205, clw:CLAC_04685, lfr:LC40_0226, clw:CLAC_05070, nth:Nther_0884, csph:CSPHI_06295, csph:CSPHI_08080